One subsystem of Recon4_BRCA (SysBioChalmers/EnzymeConstrained_humanModels), a genome-scale metabolic model of Homo sapiens: 17 reactions and 31 genes.

1. HMR_3933, EC 1.1.1.284
   formylglutathione + H+ + NADH <-> hydroxymethylglutathione + NAD+  (cytosol)
   Genes: ADH5

2. HMR_3937, EC 3.1.2.12
   formylglutathione + H2O -> formate + GSH  (cytosol)
   Genes: ESD

3. HMR_4116, EC 1.11.1.9, 1.11.1.15
   2 GSH + H2O2 -> GSSG + 2 H2O  (cytosol)
   Genes: GPX7 or PRDX1 or PRDX6 or PRDX5 or GPX8 or PRDX3 or GPX4 or PRDX2 or GPX2 or GPX6 or GPX3 or GPX5 or GPX1

4. HMR_3868, EC 1.8.1.7
   GSSG + H+ + NADH -> 2 GSH + NAD+  (cytosol)
   Genes: GSR

5. HMR_4175, EC 2.3.2.2, 3.4.11.4
   GSH + H2O -> cys-gly + glutamate  (cytosol)
   Genes: GGT5 or GGT1 or GGTLC2 or GGT7 or ENSG00000133475 or GGT6

6. HMR_4328, EC 3.4.11.1, 3.4.11.2
   cys-gly + H2O -> cysteine + glycine  (cytosol)
   Genes: LAP3 or NPEPPS or ANPEP

7. HMR_4324, EC 6.3.2.2
   ATP + cysteine + glutamate -> ADP + gamma-glutamyl-cysteine + Pi  (cytosol)
   Genes: GCLC or GCLM

8. HMR_4326, EC 6.3.2.3
   ATP + gamma-glutamyl-cysteine + glycine -> ADP + GSH + Pi  (cytosol)
   Genes: GSS

9. HMR_8769, EC 2.3.2.2
   alanine [cytosol] + GSH [cytosol] -> (5-L-glutamyl)-L-amino acid [extracellular] + cys-gly [extracellular]
   Genes: GGT5 or GGT1 or GGT7 or GGT6

10. HMR_8770, EC 2.3.2.4
   (5-L-glutamyl)-L-amino acid [extracellular] -> 5-oxoproline [cytosol] + alanine [cytosol]
   Genes: GGCT or GGACT

11. HMR_3889, EC 3.5.2.9
   5-oxoproline + ATP + 2 H2O -> ADP + glutamate + Pi  (cytosol)
   Genes: OPLAH

12. HMR_4329, EC 3.4.11.1, 3.4.11.2
   cys-gly + H2O -> cysteine + glycine  (extracellular)
   Genes: LAP3 or NPEPPS or ANPEP

13. HMR_4708, EC 2.3.2.4
   gamma-glutamyl-cysteine -> 5-oxoproline + cysteine  (cytosol)
   Genes: GGCT or GGACT

14. HMR_4120, EC 1.11.1.9, 1.11.1.15
   2 GSH + H2O2 -> GSSG + 2 H2O  (extracellular)
   Genes: GPX7 or PRDX1 or PRDX6 or PRDX5 or GPX8 or PRDX3 or GPX4 or PRDX2 or GPX2 or GPX6 or GPX3 or GPX5 or GPX1

15. HMR_4176, EC 2.3.2.2, 3.4.11.4
   GSH + H2O -> cys-gly + glutamate  (extracellular)
   Genes: GGT5 or GGT1 or GGTLC2 or GGT7 or ENSG00000133475 or GGT6

16. HMR_3869, EC 1.8.1.7
   GSSG + H+ + NADH -> 2 GSH + NAD+  (mitochondria)
   Genes: GSR

17. HMR_4121, EC 1.11.1.9, 1.11.1.15
   2 GSH + H2O2 -> GSSG + 2 H2O  (mitochondria)
   Genes: GPX7 or PRDX1 or PRDX6 or PRDX5 or GPX8 or PRDX3 or GPX4 or PRDX2 or GPX2 or GPX6 or GPX3 or GPX5 or GPX1

Genes: GSR, OPLAH, ADH5, ESD, GPX7, PRDX1, PRDX6, PRDX5, GPX8, PRDX3, GPX4, PRDX2, GPX2, GPX6, GPX3, GPX5, GPX1, GGT5, GGT1, GGTLC2, GGT7, ENSG00000133475, GGT6, GCLC, GCLM, GSS, LAP3, NPEPPS, ANPEP, GGCT, GGACT

Subsystem: Glutathione metabolism